synechocystis (wbryant/incognito): Purine metabolism
Organism: Synechocystis sp. PCC 6803
40 reactions and 38 genes.

- H2O + AMP => Phosphate + Adenosine in the cytosol. 5'-nucleotidase (AMP) (EC 3.1.3.5), encoded by (sll1108) or (sll1459).
- ATP + IDP <=> ADP + ITP in the cytosol. nucleoside-diphosphate kinase (ATP_IDP) (EC 2.7.4.6), encoded by sll1852.
- ITP + H2O => IMP + Diphosphate + H+ in the cytosol. Nucleoside triphosphate pyrophosphorylase (itp) (EC 3.6.1.19), encoded by sll1005.
- H2O + IMP <=> 5-Formamido-1-(5-phospho-D-ribosyl)imidazole-4-carboxamide in the cytosol. IMP cyclohydrolase (EC 3.5.4.10), encoded by slr0597.
- 5-Amino-1-(5-Phospho-D-ribosyl)imidazole-4-carboxamide + 10-Formyltetrahydrofolate <=> 5-Formamido-1-(5-phospho-D-ribosyl)imidazole-4-carboxamide + 5,6,7,8-Tetrahydrofolate in the cytosol. phosphoribosylaminoimidazolecarboxamide formyltransferase (EC 2.1.2.3), encoded by slr0597.
- 10-Formyltetrahydrofolate + N1-(5-Phospho-D-ribosyl)glycinamide <=> H+ + 5,6,7,8-Tetrahydrofolate + N2-Formyl-N1-(5-phospho-D-ribosyl)glycinamide in the cytosol. phosphoribosylglycinamide formyltransferase (EC 2.1.2.2), encoded by (slr0477) or (slr0861).
- ATP + H2O + L-Glutamine + N2-Formyl-N1-(5-phospho-D-ribosyl)glycinamide => ADP + H+ + Phosphate + L-Glutamate + 2-(Formamido)-N1-(5-phospho-D-ribosyl)acetamidine in the cytosol. phosphoribosylformylglycinamidine synthase (EC 6.3.5.3), encoded by (sll1056) or (slr0520).
- ATP + 2-(Formamido)-N1-(5-phospho-D-ribosyl)acetamidine => ADP + 2 H+ + Phosphate + 5-amino-1-(5-phospho-D-ribosyl)imidazole in the cytosol. phosphoribosylaminoimidazole synthase (EC 6.3.3.1), encoded by slr0838.
- CO2 + 5-amino-1-(5-phospho-D-ribosyl)imidazole <=> H+ + 5-amino-1-(5-phospho-D-ribosyl)imidazole-4-carboxylate in the cytosol. phosphoribosylaminoimidazole carboxylase (EC 4.1.1.21), encoded by sll0901 and sll0578.
- ATP + L-Aspartate + 5-amino-1-(5-phospho-D-ribosyl)imidazole-4-carboxylate <=> ADP + H+ + Phosphate + (S)-2-[5-Amino-1-(5-phospho-D-ribosyl)imidazole-4-carboxamido]succinate in the cytosol. phosphoribosylaminoimidazolesuccinocarboxamide synthase (EC 6.3.2.6), encoded by slr1226.
- (S)-2-[5-Amino-1-(5-phospho-D-ribosyl)imidazole-4-carboxamido]succinate <=> 5-Amino-1-(5-Phospho-D-ribosyl)imidazole-4-carboxamide + Fumarate in the cytosol. adenylosuccinate lyase (EC 4.3.2.2), encoded by sll0421.
- Diphosphate + 5-Amino-1-(5-Phospho-D-ribosyl)imidazole-4-carboxamide <=> 5-Phospho-alpha-D-ribose 1-diphosphate + C04051 in the cytosol. adenine phosphoribosyltransferase (EC 2.4.2.7), encoded by sll1430.
- Adenine + 5-Phospho-alpha-D-ribose 1-diphosphate => Diphosphate + AMP in the cytosol. adenine phosphoribosyltransferase (EC 2.4.2.7), encoded by sll1430.
- H2O + L-Glutamine + 5-Phospho-alpha-D-ribose 1-diphosphate => Diphosphate + L-Glutamate + 5-Phospho-beta-D-ribosylamine in the cytosol. glutamine phosphoribosyldiphosphate amidotransferase (EC 2.4.2.14), encoded by sll0757.
- ATP + Glycine + 5-Phospho-beta-D-ribosylamine => ADP + H+ + Phosphate + N1-(5-Phospho-D-ribosyl)glycinamide in the cytosol. phosphoribosylglycinamide synthetase (EC 6.3.4.13), encoded by slr1159.
- 5,10-Methenyltetrahydrofolate + N1-(5-Phospho-D-ribosyl)glycinamide + H2O => 2 H+ + 5,6,7,8-Tetrahydrofolate + N2-Formyl-N1-(5-phospho-D-ribosyl)glycinamide in the cytosol. MNXR15637 (EC 2.1.2.2), encoded by slr0477.
- N6-(1,2-Dicarboxyethyl)-AMP <=> AMP + Fumarate in the cytosol. adenylsuccinate lyase (EC 4.3.2.2), encoded by sll0421.
- NAD+ + H2O + IMP => H+ + NADH + Xanthosine 5'-phosphate in the cytosol. IMP dehydrogenase (EC 1.1.1.205), encoded by slr1722.
- ATP + H2O + L-Glutamine + Xanthosine 5'-phosphate => 2 H+ + Diphosphate + L-Glutamate + AMP + GMP in the cytosol. GMP synthase (EC 6.3.5.2), encoded by slr0213.
- ATP + GMP <=> ADP + GDP in the cytosol. guanylate kinase (GMP_ATP) (EC 2.7.4.8), encoded by slr1123.
- GTP + L-Aspartate + IMP => 2 H+ + Phosphate + N6-(1,2-Dicarboxyethyl)-AMP + GDP in the cytosol. adenylosuccinate synthase (EC 6.3.4.4), encoded by sll1823.
- ATP + GDP <=> ADP + GTP in the cytosol. nucleoside-diphosphate kinase (ATP_GDP) (EC 2.7.4.6), encoded by sll1852.
- GTP => Diphosphate + 3',5'-Cyclic GMP in the cytosol. guanylate cyclase (EC 4.6.1.2), encoded by (slr1991) or (sll0646).
- H2O + ADPribose => 2 H+ + AMP + alpha-D-Ribose 5-phosphate in the cytosol. ADPribose diphosphatase (EC 3.6.1.13), encoded by (sll1054) or (slr1134).
- H2O + UTP => H+ + Diphosphate + UMP in the cytosol. Nucleoside triphosphate pyrophosphorylase (utp) (EC 3.6.1.19), encoded by sll1005.
- GDP + Reduced thioredoxin => H2O + dGDP + Oxidized thioredoxin in the cytosol. ribonucleoside-diphosphate reductase (GDP) (EC 1.17.4.1), encoded by slr1164 and slr0591.
- ATP + dGDP <=> ADP + dGTP in the cytosol. nucleoside-diphosphate kinase (ATP_dGDP) (EC 2.7.4.6), encoded by sll1852.
- H2O + dGTP => Inorganic triphosphate + Deoxyguanosine in the cytosol. Nucleoside triphosphate tripolyhydrolase (EC 3.1.5.1), encoded by sll0398.
- ADP + Reduced thioredoxin => H2O + dADP + Oxidized thioredoxin in the cytosol. ribonucleoside-diphosphate reductase (ADP) (EC 1.17.4.1), encoded by slr1164 and slr0591.
- ATP + dADP <=> ADP + dATP in the cytosol. nucleoside-diphosphate kinase (ATP_dADP) (EC 2.7.4.6), encoded by sll1852.
- ATP + dAMP <=> ADP + dADP in the cytosol. deoxyadenylate kinase (EC 2.7.4.3), encoded by sll1815.
- H2O + CTP => H+ + Diphosphate + CMP in the cytosol. Nucleoside triphosphate pyrophosphorylase (ctp) (EC 3.6.1.19), encoded by sll1005.
- H2O + AMP => alpha-D-Ribose 5-phosphate + Adenine in the cytosol. AMP nucleosidase (EC 3.2.2.4), no gene assigned.
- H2O + GTP => H+ + Diphosphate + GMP in the cytosol. Nucleoside triphosphate pyrophosphorylase (gtp) (EC 3.6.1.19), encoded by sll1005.
- H2O + CMP => Phosphate + Cytidine in the cytosol. 5'-nucleotidase (CMP) (EC 3.1.3.5), encoded by (sll1108) or (sll1459).
- H2O + Cytidine => Cytosine + D-Ribose in the cytosol. Cytidine hydrolase (EC 3.2.2.8), no gene assigned.
- ATP + dIDP <=> ADP + dITP in the cytosol. nucleoside-diphosphate kinase (ATP_dIDP) (EC 2.7.4.6), encoded by sll1852.
- ATP + AMP <=> 2 ADP in the cytosol. adenylate kinase (EC 2.7.4.3), encoded by sll1059.
- ATP => Diphosphate + 3',5'-Cyclic AMP, Adenosine 3[-,5[-cyclic monophosphate, Cyclic adenylic acid in the cytosol. adenylate cyclase (EC 4.6.1.1), encoded by sll1161.
- 2 H+ + H2O + Urea => CO2 + 2 Ammonium in the cytosol. urease (EC 3.5.1.5), encoded by slr1256 and sll0420 and sll1750 and sll1639 and slr1219 and slr1899 and sll0643.

Genes: sll1430, sll1056, slr0520, sll1108, sll1459, slr0213, sll0421, sll1852, sll0398, slr1991, sll0646, sll1054, slr1134, slr0597, slr1722, sll1005, slr1164, slr0591, sll1823, slr1123, sll0901, sll0578, slr0477, sll1059, sll1161, slr1159, slr1256, sll0420, sll1750, sll1639, slr1219, slr1899, sll0643, sll1815, slr1226, sll0757, slr0861, slr0838